pyruvate decarboxylation in an organism or community that the file does not name
Subsystem of Model Exported from COBRA Toolbox (emilpaulitz/PCM), a genome-scale metabolic model of an organism or community that the file does not name. It holds 7 reactions and 5 genes.

1. Pyr dehydrogenase, EC 1.2.4.1
   (R)-N6-lipoyl-L-lysyl-[protein] + 2-(alpha-Hydroxyethyl)thiamine diphosphate + 0.0225354 prot_G00051 => ThPP, Thiamine pyrophosphate + (R)-N6-(S8-acetyldihydrolipoyl)-L-lysine residue  (chloroplast)
   Genes: ATZin9_1G10090
   KEGG R03270; MetaNetX MNXR108063

2. DHL acetyltransferase, EC 2.3.1.12
   (R)-N6-(S8-acetyldihydrolipoyl)-L-lysine residue + CoA + 2.03214 prot_G00357 => [FA0705] CoA 2:0 [Acetyl coenzyme A] + (R)-N6-dihydrolipoyl-L-lysyl-(protein)  (chloroplast)
   Genes: ATZin9_1G40270
   KEGG R02569; MetaNetX MNXR107584

3. DHL acetyltransferase (reversible), EC 2.3.1.12
   [FA0705] CoA 2:0 [Acetyl coenzyme A] + (R)-N6-dihydrolipoyl-L-lysyl-(protein) + 2.03214 prot_G00357 => (R)-N6-(S8-acetyldihydrolipoyl)-L-lysine residue + CoA  (chloroplast)
   Genes: ATZin9_1G40270
   KEGG R02569; MetaNetX MNXR107584

4. DHL acetyltransferase, EC 2.3.1.12
   (R)-N6-(S8-acetyldihydrolipoyl)-L-lysine residue + CoA + 2.1089 prot_G00665 => [FA0705] CoA 2:0 [Acetyl coenzyme A] + (R)-N6-dihydrolipoyl-L-lysyl-(protein)  (chloroplast)
   Genes: ATZin9_3G34730
   KEGG R02569; MetaNetX MNXR107584

5. DHL acetyltransferase (reversible), EC 2.3.1.12
   [FA0705] CoA 2:0 [Acetyl coenzyme A] + (R)-N6-dihydrolipoyl-L-lysyl-(protein) + 2.1089 prot_G00665 => (R)-N6-(S8-acetyldihydrolipoyl)-L-lysine residue + CoA  (chloroplast)
   Genes: ATZin9_3G34730
   KEGG R02569; MetaNetX MNXR107584

6. Pyr dehydrogenase, EC 1.2.4.1
   (R)-N6-lipoyl-L-lysyl-[protein] + 2-(alpha-Hydroxyethyl)thiamine diphosphate + 0.0210997 prot_G00222 => ThPP, Thiamine pyrophosphate + (R)-N6-(S8-acetyldihydrolipoyl)-L-lysine residue  (chloroplast)
   Genes: ATZin9_1G36760
   KEGG R03270; MetaNetX MNXR108063

7. Pyr dehydrogenase, EC 1.2.4.1
   (R)-N6-lipoyl-L-lysyl-[protein] + 2-(alpha-Hydroxyethyl)thiamine diphosphate + 0.0209608 prot_G00471 => ThPP, Thiamine pyrophosphate + (R)-N6-(S8-acetyldihydrolipoyl)-L-lysine residue  (chloroplast)
   Genes: ATZin9_2G34840
   KEGG R03270; MetaNetX MNXR108063

Genes: ATZin9_1G40270, ATZin9_3G34730, ATZin9_1G10090, ATZin9_1G36760, ATZin9_2G34840